One subsystem of AGORA2 Staphylococcus aureus M1198, a genome-scale metabolic model of Staphylococcus aureus M1198, version 2.01: 11 reactions and 12 genes.

1. adenylsuccinate lyase, EC 4.3.2.2
   N6-(1,2-Dicarboxyethyl)-AMP ⇌ AMP + Fumarate  (cytosol)
   Genes: U73_RS09380
   Rhea 16856; KEGG R01083; MetaNetX MNXR95493

2. adenylosuccinate lyase, EC 4.3.2.2
   (S)-2-[5-Amino-1-(5-phospho-D-ribosyl)imidazole-4-carboxamido]succinate ⇌ 5-Amino-1-(5-Phospho-D-ribosyl)imidazole-4-carboxamide + Fumarate  (cytosol)
   Genes: U73_RS09380
   MetaNetX MNXR95494

3. Phosphoribosylaminoimidazolecarboxamide Formyltransferase, EC 2.1.2.3
   10-Formyltetrahydrofolate + 5-Amino-1-(5-Phospho-D-ribosyl)imidazole-4-carboxamide ⇌ 5-Formamido-1-(5-phospho-D-ribosyl)imidazole-4-carboxamide + 5,6,7,8-Tetrahydrofolate  (cytosol)
   Genes: 1158474.3.159_12.peg
   Rhea 22195; KEGG R04560; MetaNetX MNXR95639

4. IMP Cyclohydrolase, EC 2.1.2.3, 3.5.4.10
   H2O + IMP ⇌ 5-Formamido-1-(5-phospho-D-ribosyl)imidazole-4-carboxamide  (cytosol)
   Genes: 1158474.3.159_12.peg
   Rhea 18448; KEGG R01127; MetaNetX MNXR100783

5. Glutamine Phosphoribosyldiphosphate Amidotransferase, EC 2.4.2.14
   L-glutamine + H2O + 5-Phospho-alpha-D-ribose 1-diphosphate → L-glutamate + Diphosphate + 5-Phospho-beta-D-ribosylamine  (cytosol)
   Genes: 1158474.3.156.peg
   Rhea 14908; KEGG R01072; MetaNetX MNXR100287

6. phosphoribosylglycinamide synthetase, EC 6.3.4.13
   ATP + Glycine + 5-Phospho-beta-D-ribosylamine → ADP + N1-(5-Phospho-D-ribosyl)glycinamide + H+ + phosphate  (cytosol)
   Genes: 1158474.3.160.peg
   MetaNetX MNXR69784

7. phosphoribosylglycinamide formyltransferase, irreversible, EC 2.1.2.2
   10-Formyltetrahydrofolate + N1-(5-Phospho-D-ribosyl)glycinamide → N2-Formyl-N1-(5-phospho-D-ribosyl)glycinamide + H+ + 5,6,7,8-Tetrahydrofolate  (cytosol)
   Genes: 1158474.3.158_3.peg
   MetaNetX MNXR2551

8. Phosphoribosylformylglycinamidine Synthase, EC 6.3.5.3
   ATP + N2-Formyl-N1-(5-phospho-D-ribosyl)glycinamide + L-glutamine + H2O → ADP + 2-(Formamido)-N1-(5-phospho-D-ribosyl)acetamidine + L-glutamate + H+ + phosphate  (cytosol)
   Genes: 1158474.3.153_7.peg or 1158474.3.154_6.peg or 1158474.3.155_5.peg
   MetaNetX MNXR103165

9. phosphoribosylaminoimidazole synthase, EC 6.3.3.1
   ATP + 2-(Formamido)-N1-(5-phospho-D-ribosyl)acetamidine → ADP + 5-amino-1-(5-phospho-D-ribosyl)imidazole + 2 H+ + phosphate  (cytosol)
   Genes: 1158474.3.157_8.peg
   MetaNetX MNXR103157

10. Phosphoribosylaminoimidazole carboxylase, EC 4.1.1.21
   5-amino-1-(5-phospho-D-ribosyl)imidazole + ATP + Bicarbonate → 5-amino-1-(5-phospho-D-ribosyl)imidazole-4-carboxylate + ADP + H+ + phosphate  (cytosol)
   Genes: 1158474.3.150_22.peg or 1158474.3.151_15.peg
   MetaNetX MNXR79878

11. phosphoribosylaminoimidazolesuccinocarboxamide synthase, EC 6.3.2.6
   5-amino-1-(5-phospho-D-ribosyl)imidazole-4-carboxylate + L-aspartate + ATP → (S)-2-[5-Amino-1-(5-phospho-D-ribosyl)imidazole-4-carboxamido]succinate + ADP + H+ + phosphate  (cytosol)
   Genes: 1158474.3.152_10.peg
   MetaNetX MNXR103158

Subsystem: Purine synthesis